Lactobacillus fructivorans KCTC 3543 = DSM 20203 (Tjmoutinho/Lactobacillus): Fructose and mannose metabolism
Organism: Fructilactobacillus fructivorans
6 reactions and 7 genes.
The model file names no subsystems; reactions are grouped by the subsystem or pathway that their identifiers have in BiGG, VMH, KEGG or MetaCyc, so a group may be only a fragment of its pathway.

reaction | equation | compartment | EC | gene rule | PMID
rxn00634_c: D-Glucitol:NAD+ 2-oxidoreductase | NAD + Sorbitol <-> NADH + H+ + D-Fructose | cytosol | 1.1.1.124, 1.1.1.138, 1.1.1.14 | 941770_._4_._peg_._1308 or 941770_._4_._peg_._999 | -
rxn00627_c: ATP:D-fructose 1-phosphotransferase | ATP + D-Fructose <-> ADP + H+ + D-fructose-1-phosphate | cytosol | 2.7.1.3 | 941770_._4_._peg_._1204 | -
rxn01492_c: ATP:D-fructose-1-phosphate 6-phosphotransferase | ATP + D-fructose-1-phosphate <-> ADP + H+ + D-fructose-1,6-bisphosphate | cytosol | 2.7.1.56 | 941770_._4_._peg_._490 | -
rxn01870_c: D-Fructose 1-phosphate D-glyceraldehyde-3-phosphate-lyase | D-fructose-1-phosphate <-> Glycerone-phosphate + D-Glyceraldehyde | cytosol | 4.1.2.13 | 941770_._4_._peg_._1269 | -
rxn01621_c: L-Rhamnulose-1-phosphate lactaldehyde-lyase | L-Rhamnulose 1-phosphate <-> Glycerone-phosphate + L-Lactaldehyde | cytosol | 4.1.2.19 | 941770_._4_._peg_._1036 | -
rxn00780_c: ATP:D-glyceraldehyde 3-phosphotransferase | ATP + D-Glyceraldehyde <-> ADP + H+ + Glyceraldehyde3-phosphate | cytosol | 2.7.1.28 | 941770_._4_._peg_._512 | -

Genes: 941770_._4_._peg_._512, 941770_._4_._peg_._490, 941770_._4_._peg_._1204, 941770_._4_._peg_._1269, 941770_._4_._peg_._1308, 941770_._4_._peg_._999, 941770_._4_._peg_._1036